Gut microbiome atlas model msp_0611: Alanine, aspartate and glutamate metabolism
Organism: Bacteroidales bacterium H2 / [Prevotella] sp. CAG:251 (metagenomic species pangenome msp_0611)
13 reactions.
The model file names no subsystems; reactions are grouped by the subsystem or pathway that their identifiers have in BiGG, VMH, KEGG or MetaCyc, so a group may be only a fragment of its pathway.

1. 2-Oxoglutaramate amidohydrolase (rxn00200), EC 3.5.1.3
   H2O + 2-Oxoglutaramate -> NH3 + 2-Oxoglutarate  (cytosol)

2. L-Glutamate:NADP+ oxidoreductase (transaminating) (rxn00085), EC 1.4.1.13
   NADPH + 2-Oxoglutarate + L-Glutamine + H+ -> NADP + 2 L-Glutamate  (cytosol)

3. L-Glutamate:ammonia ligase (ADP-forming) (rxn00187), EC 6.3.1.2
   ATP + NH3 + L-Glutamate -> ADP + Phosphate + L-Glutamine + H+  (cytosol)

4. L-Glutamine amidohydrolase (rxn00189), EC 3.5.1.2, 3.5.1.38, 6.3.5.5
   H2O + L-Glutamine -> NH3 + L-Glutamate  (cytosol)

5. L-Glutamate 1-carboxy-lyase (rxn00194), EC 4.1.1.15, 4.1.1.19
   L-Glutamate + H+ -> CO2 + GABA  (cytosol)

6. 4-Aminobutanoate:2-oxoglutarate aminotransferase (rxn01204), EC 2.6.1.19
   2-Oxoglutarate + GABA <-> L-Glutamate + 4-Oxobutanoate  (cytosol)

7. L-Aspartate:2-oxoglutarate aminotransferase (rxn00260), EC 2.6.1.1
   2-Oxoglutarate + L-Aspartate <-> L-Glutamate + Oxaloacetate  (cytosol)

8. L-Glutamine:D-fructose-6-phosphate aminotransferase (hexose (rxn00555), EC 2.6.1.16
   L-Glutamine + D-fructose-6-phosphate -> L-Glutamate + D-Glucosamine phosphate  (cytosol)

9. L-Glutamate:NADP+ oxidoreductase (deaminating) (rxn00184), EC 1.4.1.3, 1.4.1.4
   NADPH + NH3 + 2-Oxoglutarate + H+ -> H2O + NADP + L-Glutamate  (cytosol)

10. 2-Oxosuccinamate amidohydrolase (rxn00254), EC 3.5.1.3
   H2O + 2-Oxosuccinamate -> NH3 + Oxaloacetate  (cytosol)

11. L-Alanine:NAD+ oxidoreductase (deaminating) (rxn00278), EC 1.4.1.1
   NADH + NH3 + Pyruvate + H+ -> H2O + NAD + L-Alanine  (cytosol)

12. L-Asparagine amidohydrolase (rxn00342), EC 3.5.1.1, 3.5.1.38
   H2O + L-Asparagine -> NH3 + L-Aspartate  (cytosol)

13. L-Aspartic acid:oxygen oxidoreductase (deaminating) (rxn00262), EC 1.4.3.2, 1.4.3.16
   H2O + O2 + L-Aspartate -> NH3 + H2O2 + Oxaloacetate  (cytosol)